Cardiolipin Biosynthesis CL(22:5(4Z,7Z,10Z,13Z,16Z)/18:2(9Z,12Z)/22:5(7Z,10Z,13Z,16Z,19Z)/22:5(7Z,10Z,13Z,16Z,19Z)) (SMP0029949, PW030826)

Organism: Homo sapiens
Category: Metabolite Pathway / Metabolic

Reactions:
1. NADH + Dihydroxyacetone phosphate + Hydrogen Ion => NAD + Glycerol 3-phosphate; catalyst: Glycerol-3-phosphate dehydrogenase [NAD(+)], cytoplasmic (GPD1)
2. Osbondoyl-CoA + Glycerol 3-phosphate => Coenzyme A + LPA(22:5(4Z,7Z,10Z,13Z,16Z)/0:0); catalyst: Glycerol-3-phosphate acyltransferase 1, mitochondrial (GPAM)
3. Linoleoyl-CoA + LPA(22:5(4Z,7Z,10Z,13Z,16Z)/0:0) => PA(22:5(4Z,7Z,10Z,13Z,16Z)/18:2(9Z,12Z)) + Coenzyme A; catalyst: 1-acyl-sn-glycerol-3-phosphate acyltransferase epsilon (AGPAT5)
4. PA(22:5(4Z,7Z,10Z,13Z,16Z)/18:2(9Z,12Z)) + Cytidine triphosphate => CDP-DG(22:5(4Z,7Z,10Z,13Z,16Z)/18:2(9Z,12Z)) + Pyrophosphate; catalyst: Phosphatidate cytidylyltransferase 2 (CDS2); EC 2.7.7.41
5. CDP-DG(22:5(4Z,7Z,10Z,13Z,16Z)/18:2(9Z,12Z)) + Glycerol 3-phosphate => Cytidine monophosphate + PGP(22:5(4Z,7Z,10Z,13Z,16Z)/18:2(9Z,12Z)); catalyst: CDP-diacylglycerol--glycerol-3-phosphate 3-phosphatidyltransferase, mitochondrial (PGS1); EC 2.7.8.5
6. Water + PGP(22:5(4Z,7Z,10Z,13Z,16Z)/18:2(9Z,12Z)) => PG(22:5(4Z,7Z,10Z,13Z,16Z)/18:2(9Z,12Z)) + Phosphate; catalyst: Phosphatidylglycerophosphatase and protein-tyrosine phosphatase 1 (PTPMT1)
7. CDP-DG(22:5(7Z,10Z,13Z,16Z,19Z)/22:5(7Z,10Z,13Z,16Z,19Z)) + PG(22:5(4Z,7Z,10Z,13Z,16Z)/18:2(9Z,12Z)) => Cytidine monophosphate + CL(22:5(4Z,7Z,10Z,13Z,16Z)/18:2(9Z,12Z)/22:5(7Z,10Z,13Z,16Z,19Z)/22:5(7Z,10Z,13Z,16Z,19Z)); catalyst: Cardiolipin synthase (CRLS1)

Linked pathways:
Glycolysis via Dihydroxyacetone phosphate

Proteins:
Phosphatidate cytidylyltransferase 2 (CDS2, O95674); Cardiolipin synthase (CRLS1, Q9UJA2); CDP-diacylglycerol--glycerol-3-phosphate 3-phosphatidyltransferase, mitochondrial (PGS1, Q32NB8); Glycerol-3-phosphate acyltransferase 1, mitochondrial (GPAM, Q9HCL2); Glycerol-3-phosphate dehydrogenase [NAD(+)], cytoplasmic (GPD1, P21695); Phosphatidylglycerophosphatase and protein-tyrosine phosphatase 1 (PTPMT1, Q8WUK0); 1-acyl-sn-glycerol-3-phosphate acyltransferase epsilon (AGPAT5, Q9NUQ2)

Metabolites:
CDP-DG(22:5(4Z,7Z,10Z,13Z,16Z)/18:2(9Z,12Z)); CDP-DG(22:5(7Z,10Z,13Z,16Z,19Z)/22:5(7Z,10Z,13Z,16Z,19Z)); CL(22:5(4Z,7Z,10Z,13Z,16Z)/18:2(9Z,12Z)/22:5(7Z,10Z,13Z,16Z,19Z)/22:5(7Z,10Z,13Z,16Z,19Z)); Coenzyme A; Cytidine monophosphate; Cytidine triphosphate; Dihydroxyacetone phosphate; Glycerol 3-phosphate; Hydrogen Ion; LPA(22:5(4Z,7Z,10Z,13Z,16Z)/0:0); Linoleoyl-CoA; NAD; NADH; Osbondoyl-CoA; PA(22:5(4Z,7Z,10Z,13Z,16Z)/18:2(9Z,12Z)); PG(22:5(4Z,7Z,10Z,13Z,16Z)/18:2(9Z,12Z)); PGP(22:5(4Z,7Z,10Z,13Z,16Z)/18:2(9Z,12Z)); Phosphate; Pyrophosphate; Water

Summary:
Cardiolipin (CL) is an important component of the inner mitochondrial membrane where it constitutes about 20% of the total lipid composition. It is essential for the optimal function of numerous enzymes that are involved in mitochondrial energy metabolism. (Wikipedia) Cardiolipin biosynthesis occurs mainly in the mitochondria, but there also exists an alternative synthesis route for CDP-diacylglycerol that takes place in the endoplasmic reticulum. This second route may supplement this pathway. All membrane-localized enzymes are coloured dark green in the image. First, dihydroxyacetone phosphate (or glycerone phosphate) from glycolysis is used by the cytosolic enzyme glycerol-3-phosphate dehydrogenase [NAD(+)] to synthesize sn-glycerol 3-phosphate. Second, the mitochondrial outer membrane enzyme glycerol-3-phosphate acyltransferase esterifies an acyl-group to the sn-1 position of sn-glycerol 3-phosphate to form 1-acyl-sn-glycerol 3-phosphate (lysophosphatidic acid or LPA). Third, the enzyme 1-acyl-sn-glycerol-3-phosphate acyltransferase converts LPA into phosphatidic acid (PA or 1,2-diacyl-sn-glycerol 3-phosphate) by esterifying an acyl-group to the sn-2 position of the glycerol backbone. PA is then transferred to the inner mitochondrial membrane to continue cardiolipin synthesis. Fourth, magnesium-dependent phosphatidate cytidylyltransferase catalyzes the conversion of PA into CDP-diacylglycerol. Fifth, CDP-diacylglycerol--glycerol-3-phosphate 3-phosphatidyltransferase synthesizes phosphatidylglycerophosphate (PGP). Sixth, phosphatidylglycerophosphatase and protein-tyrosine phosphatase dephosphorylates PGP to form phosphatidylglycerol (PG). Last, cardiolipin synthase catalyzes the synthesis of cardiolipin by transferring a phosphatidyl group from a second CDP-diacylglycerol to PG. It requires a divalent metal cation cofactor.

References:
PMID 16678169, PMID 21173190, PMID 22409430, PMID 18238778, PMID 16460752, PMID 24549054, PMID 7772607, PMID 14702039, PMID 17974005